One subsystem of Gut microbiome atlas model msp_0738, a genome-scale metabolic model of Prevotella sp. UBA2874 (metagenomic species pangenome msp_0738): 161 reactions.
The model file names no subsystems; reactions are grouped by the subsystem or pathway that their identifiers have in BiGG, VMH, KEGG or MetaCyc, so a group may be only a fragment of its pathway.

- Cl- [boundary] ⇌ Cl- [cytosol]. t_Cl, no gene assigned.
- Sulfate [boundary] ⇌ Sulfate [cytosol]. t_Sulfate, no gene assigned.
- Cu2+ [boundary] ⇌ Cu2+ [cytosol]. t_Cu2+, no gene assigned.
- Mg [boundary] ⇌ Mg [cytosol]. t_Mg, no gene assigned.
- Ca2+ [boundary] ⇌ Ca2+ [cytosol]. t_Ca2+, no gene assigned.
- NH3 [boundary] ⇌ NH3 [cytosol]. t_NH3, no gene assigned.
- H2O [boundary] ⇌ H2O [cytosol]. t_H2O, no gene assigned.
- Biomass [boundary] ⇌ Biomass [cytosol]. t_Biomass, no gene assigned.
- Butyrate [boundary] ⇌ Butyrate [cytosol]. t_Butyrate, no gene assigned.
- D-Lactate [boundary] ⇌ D-Lactate [cytosol]. t_D-Lactate, no gene assigned.
- Formate [boundary] ⇌ Formate [cytosol]. t_Formate, no gene assigned.
- H2 [boundary] ⇌ H2 [cytosol]. t_H2, no gene assigned.
- Nitrite [boundary] ⇌ Nitrite [cytosol]. t_Nitrite, no gene assigned.
- Phosphate [boundary] ⇌ Phosphate [cytosol]. t_Phosphate, no gene assigned.
- Propionate [boundary] ⇌ Propionate [cytosol]. t_Propionate, no gene assigned.
- O2 [boundary] ⇌ O2 [cytosol]. t_O2, no gene assigned.
- D-Glucose [boundary] ⇌ D-Glucose [cytosol]. t_D-Glucose, no gene assigned.
- CO2 [boundary] ⇌ CO2 [cytosol]. t_CO2, no gene assigned.
- Acetate [boundary] ⇌ Acetate [cytosol]. t_Acetate, no gene assigned.
- Succinate [boundary] ⇌ Succinate [cytosol]. t_Succinate, no gene assigned.
- (S,S)-2,3-Butanediol [boundary] ⇌ (S,S)-2,3-Butanediol [cytosol]. t_(S,S)-2,3-Butanediol, no gene assigned.
- H2S [boundary] ⇌ H2S [cytosol]. t_H2S, no gene assigned.
- Fe2+ [boundary] ⇌ Fe2+ [cytosol]. t_Fe2, no gene assigned.
- fe3 [boundary] ⇌ fe3 [cytosol]. t_fe3, no gene assigned.
- Acetaldehyde [boundary] ⇌ Acetaldehyde [cytosol]. t_Acetaldehyde, no gene assigned.
- Adenosine [boundary] ⇌ Adenosine [cytosol]. t_Adenosine, no gene assigned.
- AMP [boundary] ⇌ AMP [cytosol]. t_AMP, no gene assigned.
- Amylotriose [boundary] ⇌ Amylotriose [cytosol]. t_Amylotriose, no gene assigned.
- BIOT [boundary] ⇌ BIOT [cytosol]. t_BIOT, no gene assigned.
- Choline [boundary] ⇌ Choline [cytosol]. t_Choline, no gene assigned.
- Cytidine [boundary] ⇌ Cytidine [cytosol]. t_Cytidine, no gene assigned.
- Cytosine [boundary] ⇌ Cytosine [cytosol]. t_Cytosine, no gene assigned.
- D-Alanine [boundary] ⇌ D-Alanine [cytosol]. t_DAlanine, no gene assigned.
- Deoxyadenosine [boundary] ⇌ Deoxyadenosine [cytosol]. t_Deoxyadenosine, no gene assigned.
- Deoxycytidine [boundary] ⇌ Deoxycytidine [cytosol]. t_Deoxycytidine, no gene assigned.
- Deoxyguanosine [boundary] ⇌ Deoxyguanosine [cytosol]. t_Deoxyguanosine, no gene assigned.
- Deoxyinosine [boundary] ⇌ Deoxyinosine [cytosol]. t_Deoxyinosine, no gene assigned.
- Deoxyuridine [boundary] ⇌ Deoxyuridine [cytosol]. t_Deoxyuridine, no gene assigned.
- D-Ribose [boundary] ⇌ D-Ribose [cytosol]. t_DRibose, no gene assigned.
- D-Serine [boundary] ⇌ D-Serine [cytosol]. t_DSerine, no gene assigned.
- GLUM [boundary] ⇌ GLUM [cytosol]. t_GLUM, no gene assigned.
- Glycerol [boundary] ⇌ Glycerol [cytosol]. t_Glycerol, no gene assigned.
- GSH [boundary] ⇌ GSH [cytosol]. t_GSH, no gene assigned.
- Guanine [boundary] ⇌ Guanine [cytosol]. t_Guanine, no gene assigned.
- H2S2O3 [boundary] ⇌ H2S2O3 [cytosol]. t_H2S2O3, no gene assigned.
- Heme [boundary] ⇌ Heme [cytosol]. t_Heme, no gene assigned.
- Homocysteine [boundary] ⇌ Homocysteine [cytosol]. t_Homocysteine, no gene assigned.
- HYXN [boundary] ⇌ HYXN [cytosol]. t_HYXN, no gene assigned.
- Inosine [boundary] ⇌ Inosine [cytosol]. t_Inosine, no gene assigned.
- LACT [boundary] ⇌ LACT [cytosol]. t_LACT, no gene assigned.
- L-Alanine [boundary] ⇌ L-Alanine [cytosol]. t_LAlanine, no gene assigned.
- L-Arabinose [boundary] ⇌ L-Arabinose [cytosol]. t_LArabinose, no gene assigned.
- L-Arginine [boundary] ⇌ L-Arginine [cytosol]. t_LArginine, no gene assigned.
- L-Asparagine [boundary] ⇌ L-Asparagine [cytosol]. t_LAsparagine, no gene assigned.
- L-Aspartate [boundary] ⇌ L-Aspartate [cytosol]. t_LAspartate, no gene assigned.
- L-Cysteine [boundary] ⇌ L-Cysteine [cytosol]. t_LCysteine, no gene assigned.
- L-Glutamate [boundary] ⇌ L-Glutamate [cytosol]. t_LGlutamate, no gene assigned.
- L-Glutamine [boundary] ⇌ L-Glutamine [cytosol]. t_LGlutamine, no gene assigned.
- L-Histidine [boundary] ⇌ L-Histidine [cytosol]. t_LHistidine, no gene assigned.
- L-Inositol [boundary] ⇌ L-Inositol [cytosol]. t_LInositol, no gene assigned.
- L-Isoleucine [boundary] ⇌ L-Isoleucine [cytosol]. t_LIsoleucine, no gene assigned.
- L-Leucine [boundary] ⇌ L-Leucine [cytosol]. t_LLeucine, no gene assigned.
- L-Lysine [boundary] ⇌ L-Lysine [cytosol]. t_LLysine, no gene assigned.
- L-Methionine [boundary] ⇌ L-Methionine [cytosol]. t_LMethionine, no gene assigned.
- L-Phenylalanine [boundary] ⇌ L-Phenylalanine [cytosol]. t_LPhenylalanine, no gene assigned.
- L-Threonine [boundary] ⇌ L-Threonine [cytosol]. t_LThreonine, no gene assigned.
- L-Tryptophan [boundary] ⇌ L-Tryptophan [cytosol]. t_LTryptophan, no gene assigned.
- L-Tyrosine [boundary] ⇌ L-Tyrosine [cytosol]. t_LTyrosine, no gene assigned.
- L-Valine [boundary] ⇌ L-Valine [cytosol]. t_LValine, no gene assigned.
- Maltose [boundary] ⇌ Maltose [cytosol]. t_Maltose, no gene assigned.
- Niacin [boundary] ⇌ Niacin [cytosol]. t_Niacin, no gene assigned.
- Ornithine [boundary] ⇌ Ornithine [cytosol]. t_Ornithine, no gene assigned.
- PPi [boundary] ⇌ PPi [cytosol]. t_PPi, no gene assigned.
- Pyridoxol [boundary] ⇌ Pyridoxol [cytosol]. t_Pyridoxol, no gene assigned.
- XAN [boundary] ⇌ XAN [cytosol]. t_XAN, no gene assigned.
- 5'-Deoxyadenosine [boundary] ⇌ 5'-Deoxyadenosine [cytosol]. t_5Deoxyadenosine, no gene assigned.
- Acetoacetate [boundary] ⇌ Acetoacetate [cytosol]. t_Acetoacetate, no gene assigned.
- Carnosine [boundary] ⇌ Carnosine [cytosol]. t_Carnosine, no gene assigned.
- Citrate [boundary] ⇌ Citrate [cytosol]. t_Citrate, no gene assigned.
- Cys-Gly [boundary] ⇌ Cys-Gly [cytosol]. t_CysGly, no gene assigned.
- Dulcose [boundary] ⇌ Dulcose [cytosol]. t_Dulcose, no gene assigned.
- Glycine [boundary] ⇌ Glycine [cytosol]. t_Glycine, no gene assigned.
- Glycolaldehyde [boundary] ⇌ Glycolaldehyde [cytosol]. t_Glycolaldehyde, no gene assigned.
- L-Proline [boundary] ⇌ L-Proline [cytosol]. t_LProline, no gene assigned.
- Maltohexaose [boundary] ⇌ Maltohexaose [cytosol]. t_Maltohexaose, no gene assigned.
- Methanol [boundary] ⇌ Methanol [cytosol]. t_Methanol, no gene assigned.
- N-Acetyl-D-glucosamine [boundary] ⇌ N-Acetyl-D-glucosamine [cytosol]. t_NAcetylDglucosamine, no gene assigned.
- PM [boundary] ⇌ PM [cytosol]. t_PM, no gene assigned.
- Putrescine [boundary] ⇌ Putrescine [cytosol]. t_Putrescine, no gene assigned.
- Pyridoxal [boundary] ⇌ Pyridoxal [cytosol]. t_Pyridoxal, no gene assigned.
- Riboflavin [boundary] ⇌ Riboflavin [cytosol]. t_Riboflavin, no gene assigned.
- Sorbitol [boundary] ⇌ Sorbitol [cytosol]. t_Sorbitol, no gene assigned.
- Spermidine [boundary] ⇌ Spermidine [cytosol]. t_Spermidine, no gene assigned.
- Sucrose [boundary] ⇌ Sucrose [cytosol]. t_Sucrose, no gene assigned.
- Taurine [boundary] ⇌ Taurine [cytosol]. t_Taurine, no gene assigned.
- Thiamin [boundary] ⇌ Thiamin [cytosol]. t_Thiamin, no gene assigned.
- Thyminose [boundary] ⇌ Thyminose [cytosol]. t_Thyminose, no gene assigned.
- Uracil [boundary] ⇌ Uracil [cytosol]. t_Uracil, no gene assigned.
- Uridine [boundary] ⇌ Uridine [cytosol]. t_Uridine, no gene assigned.
- Mn2+ [boundary] ⇌ Mn2+ [cytosol]. t_Mn2+, no gene assigned.
- Fumarate [boundary] ⇌ Fumarate [cytosol]. t_Fumarate, no gene assigned.
- Oxidized glutathione [boundary] ⇌ Oxidized glutathione [cytosol]. t_Oxidized glutathione, no gene assigned.
- Adenine [boundary] ⇌ Adenine [cytosol]. t_Adenine, no gene assigned.
- Nicotinamide [boundary] ⇌ Nicotinamide [cytosol]. t_Nicotinamide, no gene assigned.
- 4-Hydroxybenzoate [boundary] ⇌ 4-Hydroxybenzoate [cytosol]. t_4-Hydroxybenzoate, no gene assigned.
- Co2+ [boundary] ⇌ Co2+ [cytosol]. t_Co2+, no gene assigned.
- D-Glutamate [boundary] ⇌ D-Glutamate [cytosol]. t_D-Glutamate, no gene assigned.
- Nitrate [boundary] ⇌ Nitrate [cytosol]. t_Nitrate, no gene assigned.
- Chorismate [boundary] ⇌ Chorismate [cytosol]. t_Chorismate, no gene assigned.
- Folate [boundary] ⇌ Folate [cytosol]. t_Folate, no gene assigned.
- N-Acetyl-D-mannosamine [boundary] ⇌ N-Acetyl-D-mannosamine [cytosol]. t_N-Acetyl-D-mannosamine, no gene assigned.
- Siroheme [boundary] ⇌ Siroheme [cytosol]. t_Siroheme, no gene assigned.
- Selenate [boundary] ⇌ Selenate [cytosol]. t_Selenate, no gene assigned.
- Menaquinone 7 [boundary] ⇌ Menaquinone 7 [cytosol]. t_Menaquinone 7, no gene assigned.
- NADH [cytosol] + 5 H+ [cytosol] + Menaquinone 7 [cytosol] → NAD [cytosol] + mql7 [cytosol] + 4 H+ [extracellularC]. NADH dehydrogenase (menaquinone-7 & 4 protons) (EC 1.6.5.3), no gene assigned.
- 3 mql7 [cytosol] + 2 H+ [extracellular] + Nitrite [extracellular] → 3 Menaquinone 7 [cytosol] + NH3 [extracellular] + 2 H2O [extracellular]. Nitrite Reductase (EC 1.7.2.2), no gene assigned.
- NADH [cytosol] + 3 H+ [cytosol] + Menaquinone 7 [cytosol] → NAD [cytosol] + mql7 [cytosol] + 2 H+ [extracellularC]. NADH dehydrogenase (Menaquinone 7 & 2 protons), no gene assigned.
- 2-Demethylmenaquinone 8 [boundary] ⇌ 2-Demethylmenaquinone 8 [cytosol]. t_2-Demethylmenaquinone 8, no gene assigned.
- NADH [cytosol] + 2-Demethylmenaquinone 8 [cytosol] + H+ [extracellularC] → NAD [cytosol] + 2-Demethylmenaquinol 8 [cytosol]. NADH dehydrogenase (demethylmenaquinone-8 & 3 protons) (periplasm) (EC 1.6.5.3), no gene assigned.
- NADH [cytosol] + 3.8 H+ [cytosol] + 2-Demethylmenaquinone 8 [cytosol] → NAD [cytosol] + 2-Demethylmenaquinol 8 [cytosol] + 2.8 H+ [extracellularC]. NADH dehydrogenase (demethylmenaquinone-8 & 2.8 protons) (EC 1.6.5.3), no gene assigned.
- Menaquinone 8 [boundary] ⇌ Menaquinone 8 [cytosol]. t_Menaquinone 8, no gene assigned.
- NADH [cytosol] + 4 H+ [cytosol] + Menaquinone 8 [cytosol] → NAD [cytosol] + Menaquinol 8 [cytosol] + 3 H+ [extracellularC]. NADH dehydrogenase (menaquinone-8 & 3 protons) (periplasm) (EC 1.6.5.3), no gene assigned.
- NADH [cytosol] + 3 H+ [cytosol] + Menaquinone 8 [cytosol] → NAD [cytosol] + Menaquinol 8 [cytosol] + 2 H+ [extracellularC]. NADH dehydrogenase (menaquinone-8 & 2 protons) (EC 1.6.5.3), no gene assigned.
- Ubiquinone-8 [boundary] ⇌ Ubiquinone-8 [cytosol]. t_Ubiquinone-8, no gene assigned.
- 2-Oxobutyrate [boundary] ⇌ 2-Oxobutyrate [cytosol]. t_2-Oxobutyrate, no gene assigned.
- 3MOP [boundary] ⇌ 3MOP [cytosol]. t_3MOP, no gene assigned.
- ABEE [boundary] ⇌ ABEE [cytosol]. t_ABEE, no gene assigned.
- Neu5Ac [boundary] ⇌ Neu5Ac [cytosol]. t_Neu5Ac, no gene assigned.
- Glycerol-3-phosphate [boundary] ⇌ Glycerol-3-phosphate [cytosol]. t_Glycerol-3-phosphate, no gene assigned.
- H+ [boundary] ⇌ H+ [cytosol]. t_H+, no gene assigned.
- indol [boundary] ⇌ indol [cytosol]. t_indol, no gene assigned.
- Nicotinamide ribonucleotide [boundary] ⇌ Nicotinamide ribonucleotide [cytosol]. t_Nicotinamide ribonucleotide, no gene assigned.
- PAN [boundary] ⇌ PAN [cytosol]. t_PAN, no gene assigned.
- Pyridoxal phosphate [boundary] ⇌ Pyridoxal phosphate [cytosol]. t_Pyridoxal phosphate, no gene assigned.
- Zn2+ [boundary] ⇌ Zn2+ [cytosol]. t_Zn2+, no gene assigned.
- 1,2-Diacyl-sn-glycerol dioctadecanoyl [boundary] ⇌ 1,2-Diacyl-sn-glycerol dioctadecanoyl [cytosol]. t_1,2-Diacyl-sn-glycerol dioctadecanoyl, no gene assigned.
- meso-2,6-Diaminopimelate [boundary] ⇌ meso-2,6-Diaminopimelate [cytosol]. t_meso-2,6-Diaminopimelate, no gene assigned.
- L-Serine [boundary] ⇌ L-Serine [cytosol]. t_L-Serine, no gene assigned.
- D-Fructose [boundary] ⇌ D-Fructose [cytosol]. t_D-Fructose, no gene assigned.
- D-Mannose [boundary] ⇌ D-Mannose [cytosol]. t_D-Mannose, no gene assigned.
- Arachidonate [boundary] ⇌ Arachidonate [cytosol]. t_Arachidonate, no gene assigned.
- L-Rhamnose [boundary] ⇌ L-Rhamnose [cytosol]. t_L-Rhamnose, no gene assigned.
- beta D-Galactose [boundary] ⇌ beta D-Galactose [cytosol]. t_beta D-Galactose, no gene assigned.
- L-Fucose [boundary] ⇌ L-Fucose [cytosol]. t_L-Fucose, no gene assigned.
- Arabinan [boundary] ⇌ Arabinan [cytosol]. t_Arabinan, no gene assigned.
- Starch [boundary] ⇌ Starch [cytosol]. t_Starch, no gene assigned.
- octanoate [boundary] ⇌ octanoate [cytosol]. t_octanoate, no gene assigned.
- Melibiose [boundary] ⇌ Melibiose [cytosol]. t_Melibiose, no gene assigned.
- Linolenate [boundary] ⇌ Linolenate [cytosol]. t_Linolenate, no gene assigned.
- Amylose [boundary] ⇌ Amylose [cytosol]. t_Amylose, no gene assigned.
- Linoleate [boundary] ⇌ Linoleate [cytosol]. t_Linoleate, no gene assigned.
- Melitose [boundary] ⇌ Melitose [cytosol]. t_Raffinose_Melitose, no gene assigned.
- Isovaleric acid [boundary] ⇌ Isovaleric acid [cytosol]. t_Isovaleric_acid, no gene assigned.
- H2O2 [boundary] ⇌ H2O2 [cytosol]. t_H2O2, no gene assigned.
- NADH [cytosol] + 4 H+ [cytosol] + Ubiquinone-8 [cytosol] → NAD [cytosol] + Ubiquinol-8 [cytosol] + 3 H+ [extracellularC]. NADH dehydrogenase (ubiquinone-8 & 3 protons) (periplasm) (EC 1.6.5.3), no gene assigned.
- QH2 [cytosol] → Q [cytosol] + 2 H+ [extracellularC]. NADH:ubiquinone oxidoreductase (EC 1.6.5.3, 1.6.99.3), no gene assigned.
- NADH [cytosol] + 5 H+ [cytosol] + Ubiquinone-8 [cytosol] → NAD [cytosol] + Ubiquinol-8 [cytosol] + 4 H+ [extracellularC]. NADH dehydrogenase (ubiquinone-8 & 4 protons) (EC 1.6.5.3), no gene assigned.
- NADH [cytosol] + 4.5 H+ [cytosol] + Ubiquinone-8 [cytosol] → NAD [cytosol] + Ubiquinol-8 [cytosol] + 3.5 H+ [extracellularC]. NADH dehydrogenase (ubiquinone-8 & 3.5 protons) (EC 1.6.5.3), no gene assigned.
- Sulfite [boundary] ⇌ Sulfite [cytosol]. t_Sulfite, no gene assigned.
- 3 methymenaquinol 7 [cytosol] + 2 H+ [extracellular] + Nitrite [extracellular] → 3 methylmenaquinone 7 [cytosol] + NH3 [extracellular] + 2 H2O [extracellular]. Nitrite Reductase (EC 1.7.2.2), no gene assigned.
- NADH [cytosol] + 5 H+ [cytosol] + methylmenaquinone 7 [cytosol] → NAD [cytosol] + methymenaquinol 7 [cytosol] + 4 H+ [extracellularC]. NADH dehydrogenase (methylmenaquinone-7 & 4 protons) (EC 1.6.5.3), no gene assigned.

Subsystem: Transport